homocysteine and cysteine interconversion in Bifidobacterium catenulatum DSM 16992 = JCM 1194 = LMG 11043
Subsystem of Generated by homology with MetaCyc database (JunGeng/Microbiota-D3), a genome-scale metabolic model of Bifidobacterium catenulatum DSM 16992 = JCM 1194 = LMG 11043. It holds 3 reactions and 3 genes.

reaction | equation | compartment | EC | gene rule | PMID
cystathionine gamma-synthase;cystathionine gamma-lyase;O-succinylhomoserine(thiol)-lyase | L-cysteine + O-succinyl-L-homoserine <=> L-cystathionine + H+ + succinate | system | 2.5.1.48 | BBCT_RS02420 | -
cystathionine beta-synthase | L-homocysteine + L-serine <=> L-cystathionine + H2O | system | 4.2.1.22 | BBCT_RS02415 | -
cystathionine beta-lyase;L-cystathionine beta-lyase | L-cystathionine + H2O => ammonium + L-homocysteine + pyruvate | system | 4.4.1.13 | BBCT_RS06435 | -

Genes: BBCT_RS02415, BBCT_RS06435, BBCT_RS02420